One subsystem of Path2Models BMID000000141483, a genome-scale metabolic model of Streptococcus pyogenes serotype M12 (strain MGAS2096): 1 reaction and 1 gene.
The model assigns no subsystems; reactions are grouped by the KEGG pathway of their KEGG reaction, so a group may be only a fragment of its pathway. Arrows are two-way because the pipeline did not curate directions.

- H2O + penicillin <-> penicilloic acid in the intracellular. Penicillin hydrolase (EC 3.5.2.6), encoded by MGAS2096_Spy0010.

Subsystem: Penicillin and cephalosporin biosynthesis